A KEGG organism pathway
Organism: Acinetobacter lactucae (Prokaryotes > Bacteria > other Gammaproteobacteria > Acinetobacter) (part 2 of 8)
Derived from the reference map by orthology, which does not show that the pathway is active here.

Reaction sequence 6
2. (S)-2-Acetolactate <=> 3-Hydroxy-3-methyl-2-oxobutanoic acid (R05071, EC 1.1.1.86). Catalysed by ketol-acid reductoisomerase: OTEC02_16040.
3. 3-Hydroxy-3-methyl-2-oxobutanoic acid => (R)-2,3-Dihydroxy-3-methylbutanoate. (R)-2,3-Dihydroxy-3-methylbutanoate + NADP+ <=> 3-Hydroxy-3-methyl-2-oxobutanoic acid + NADPH + H+ (R04440, EC 1.1.1.86). Catalysed by ketol-acid reductoisomerase: OTEC02_16040.
* Alternative to steps 2-3: (S)-2-Acetolactate => (R)-2,3-Dihydroxy-3-methylbutanoate. (R)-2,3-Dihydroxy-3-methylbutanoate + NADP+ <=> (S)-2-Acetolactate + NADPH + H+ (R04439, EC 1.1.1.86). Catalysed by ketol-acid reductoisomerase: OTEC02_16040.
4. (R)-2,3-Dihydroxy-3-methylbutanoate <=> 3-Methyl-2-oxobutanoic acid. (R)-2,3-Dihydroxy-3-methylbutanoate <=> 3-Methyl-2-oxobutanoic acid + H2O (R04441, EC 4.2.1.9). Catalysed by dihydroxy-acid dehydratase: OTEC02_00135.
5. 3-Methyl-2-oxobutanoic acid <=> L-Valine. L-Valine + 2-Oxoglutarate <=> 3-Methyl-2-oxobutanoic acid + L-Glutamate (R01214, EC 2.6.1.42). Catalysed by branched-chain amino acid aminotransferase: OTEC02_02885.
6. New starting compound: 2-Oxobutanoate <=> (S)-2-Aceto-2-hydroxybutanoate. Pyruvate + 2-Oxobutanoate <=> (S)-2-Aceto-2-hydroxybutanoate + CO2 (R08648, EC 2.2.1.6). Catalysed by acetolactate synthase I/II/III large subunit: OTEC02_14095, OTEC02_16050; acetolactate synthase I/III small subunit: OTEC02_16045.
7. (S)-2-Aceto-2-hydroxybutanoate <=> (R)-3-Hydroxy-3-methyl-2-oxopentanoate (R05069, EC 1.1.1.86). Catalysed by ketol-acid reductoisomerase: OTEC02_16040.
8. (R)-3-Hydroxy-3-methyl-2-oxopentanoate => (R)-2,3-Dihydroxy-3-methylpentanoate. (R)-2,3-Dihydroxy-3-methylpentanoate + NADP+ <=> (R)-3-Hydroxy-3-methyl-2-oxopentanoate + NADPH + H+ (R05068, EC 1.1.1.86). Catalysed by ketol-acid reductoisomerase: OTEC02_16040.
9. (R)-2,3-Dihydroxy-3-methylpentanoate <=> (S)-3-Methyl-2-oxopentanoic acid. (R)-2,3-Dihydroxy-3-methylpentanoate <=> (S)-3-Methyl-2-oxopentanoic acid + H2O (R05070, EC 4.2.1.9). Catalysed by dihydroxy-acid dehydratase: OTEC02_00135.
10. (S)-3-Methyl-2-oxopentanoic acid <=> L-Isoleucine. L-Isoleucine + 2-Oxoglutarate <=> (S)-3-Methyl-2-oxopentanoic acid + L-Glutamate (R02199, EC 2.6.1.42). Catalysed by branched-chain amino acid aminotransferase: OTEC02_02885.

Reaction sequence 7
1. L-Glutamate <=> L-Glutamyl-tRNA(Glu). tRNA(Glu) + L-Glutamate + ATP <=> L-Glutamyl-tRNA(Glu) + Diphosphate + AMP (R05578, EC 6.1.1.17). Catalysed by glutamyl-tRNA synthetase: OTEC02_01450.
2. L-Glutamyl-tRNA(Glu) <=> (S)-4-Amino-5-oxopentanoate. L-Glutamyl-tRNA(Glu) + NADPH + H+ <=> (S)-4-Amino-5-oxopentanoate + tRNA(Glu) + NADP+ (R04109, EC 1.2.1.70). Catalysed by glutamyl-tRNA reductase: OTEC02_14750.
3. (S)-4-Amino-5-oxopentanoate <=> 5-Aminolevulinate. 5-Aminolevulinate <=> (S)-4-Amino-5-oxopentanoate (R02272, EC 5.4.3.8). Catalysed by glutamate-1-semialdehyde 2,1-aminomutase: OTEC02_05055.
4. 5-Aminolevulinate <=> Porphobilinogen. 2 5-Aminolevulinate <=> Porphobilinogen + 2 H2O (R00036, EC 4.2.1.24). Catalysed by porphobilinogen synthase: OTEC02_14415.
5. Porphobilinogen <=> Hydroxymethylbilane. 4 Porphobilinogen + H2O <=> Hydroxymethylbilane + 4 Ammonia (R00084, EC 2.5.1.61). Catalysed by hydroxymethylbilane synthase: OTEC02_17455.
6. Hydroxymethylbilane <=> Uroporphyrinogen III. Hydroxymethylbilane <=> Uroporphyrinogen III + H2O (R03165, EC 4.2.1.75). Catalysed by uroporphyrinogen-III synthase: OTEC02_17450.
7. Uroporphyrinogen III <=> Coproporphyrinogen III. Uroporphyrinogen III <=> Coproporphyrinogen III + 4 CO2 (R03197, EC 4.1.1.37). Catalysed by uroporphyrinogen decarboxylase: OTEC02_05425.
8. Coproporphyrinogen III <=> Protoporphyrinogen IX. Coproporphyrinogen III + Oxygen <=> Protoporphyrinogen IX + 2 CO2 + 2 H2O (R03220, EC 1.3.3.3). Catalysed by coproporphyrinogen III oxidase: OTEC02_01960. Alternatively: Coproporphyrinogen III + 2 S-Adenosyl-L-methionine <=> Protoporphyrinogen IX + 2 CO2 + 2 L-Methionine + 2 5'-Deoxyadenosine (R06895, EC 1.3.98.3). Catalysed by oxygen-independent coproporphyrinogen III oxidase: OTEC02_03380.
9. Protoporphyrinogen IX <=> Protoporphyrin. Protoporphyrinogen IX + 3 Acceptor <=> Protoporphyrin + 3 Reduced acceptor (R12605, EC 1.3.99.-). Catalysed by protoporphyrinogen IX oxidase: OTEC02_14635.
10. Protoporphyrin <=> Heme. Protoporphyrin + Fe2+ <=> Heme + 2 H+ (R00310, EC 4.98.1.1). Catalysed by protoporphyrin/coproporphyrin ferrochelatase: OTEC02_16860.

Reaction sequence 8
1. 5-Phospho-alpha-D-ribose 1-diphosphate <=> 1-(5-Phospho-D-ribosyl)-ATP. 1-(5-Phospho-D-ribosyl)-ATP + Diphosphate <=> ATP + 5-Phospho-alpha-D-ribose 1-diphosphate (R01071, EC 2.4.2.17). Catalysed by ATP phosphoribosyltransferase: OTEC02_15610; ATP phosphoribosyltransferase regulatory subunit: OTEC02_13185.
2. 1-(5-Phospho-D-ribosyl)-ATP <=> Phosphoribosyl-AMP. 1-(5-Phospho-D-ribosyl)-ATP + H2O <=> Phosphoribosyl-AMP + Diphosphate (R04035, EC 3.6.1.31). Catalysed by phosphoribosyl-AMP cyclohydrolase / phosphoribosyl-ATP pyrophosphohydrolase: OTEC02_17025.
3. Phosphoribosyl-AMP <=> 5-(5-Phospho-D-ribosylaminoformimino)-1-(5-phosphoribosyl)-imidazole-4-carboxamide. Phosphoribosyl-AMP + H2O <=> 5-(5-Phospho-D-ribosylaminoformimino)-1-(5-phosphoribosyl)-imidazole-4-carboxamide (R04037, EC 3.5.4.19). Catalysed by phosphoribosyl-AMP cyclohydrolase / phosphoribosyl-ATP pyrophosphohydrolase: OTEC02_17025.
4. 5-(5-Phospho-D-ribosylaminoformimino)-1-(5-phosphoribosyl)-imidazole-4-carboxamide <=> N-(5'-Phospho-D-1'-ribulosylformimino)-5-amino-1-(5''-phospho-D-ribosyl)-4-imidazolecarboxamide (R04640, EC 5.3.1.16). Catalysed by phosphoribosylformimino-5-aminoimidazole carboxamide ribotide isomerase: OTEC02_01270.
5. N-(5'-Phospho-D-1'-ribulosylformimino)-5-amino-1-(5''-phospho-D-ribosyl)-4-imidazolecarboxamide <=> D-erythro-1-(Imidazol-4-yl)glycerol 3-phosphate. N-(5'-Phospho-D-1'-ribulosylformimino)-5-amino-1-(5''-phospho-D-ribosyl)-4-imidazolecarboxamide + L-Glutamine <=> D-erythro-1-(Imidazol-4-yl)glycerol 3-phosphate + 1-(5'-Phosphoribosyl)-5-amino-4-imidazolecarboxamide + L-Glutamate (R04558, EC 4.3.2.10). Catalysed by imidazole glycerol-phosphate synthase subunit HisF: OTEC02_01235; imidazole glycerol-phosphate synthase subunit HisH: OTEC02_01285.
6. D-erythro-1-(Imidazol-4-yl)glycerol 3-phosphate <=> 3-(Imidazol-4-yl)-2-oxopropyl phosphate. D-erythro-1-(Imidazol-4-yl)glycerol 3-phosphate <=> 3-(Imidazol-4-yl)-2-oxopropyl phosphate + H2O (R03457, EC 4.2.1.19). Catalysed by imidazoleglycerol-phosphate dehydratase: OTEC02_01290.
7. 3-(Imidazol-4-yl)-2-oxopropyl phosphate <=> L-Histidinol phosphate. L-Histidinol phosphate + 2-Oxoglutarate <=> 3-(Imidazol-4-yl)-2-oxopropyl phosphate + L-Glutamate (R03243, EC 2.6.1.9). Catalysed by histidinol-phosphate aminotransferase: OTEC02_15600.
8. L-Histidinol phosphate <=> L-Histidinol. L-Histidinol phosphate + H2O <=> L-Histidinol + Orthophosphate (R03013, EC 3.1.3.15). Catalysed by histidinol-phosphatase: OTEC02_16700.
9. L-Histidinol <=> L-Histidinal. L-Histidinol + NAD+ <=> L-Histidinal + NADH + H+ (R03012, EC 1.1.1.23). Catalysed by histidinol dehydrogenase: OTEC02_15605.
10. L-Histidinal <=> L-Histidine. L-Histidinal + H2O + NAD+ <=> L-Histidine + NADH + H+ (R01163, EC 1.1.1.23). Catalysed by histidinol dehydrogenase: OTEC02_15605.

Reaction sequence 9
1. L-Aspartate <=> 4-Phospho-L-aspartate. ATP + L-Aspartate <=> ADP + 4-Phospho-L-aspartate (R00480, EC 2.7.2.4). Catalysed by aspartate kinase: OTEC02_13205.
2. 4-Phospho-L-aspartate <=> L-Aspartate 4-semialdehyde. L-Aspartate 4-semialdehyde + Orthophosphate + NADP+ <=> 4-Phospho-L-aspartate + NADPH + H+ (R02291, EC 1.2.1.11). Catalysed by aspartate-semialdehyde dehydrogenase: OTEC02_16615.
3. L-Aspartate 4-semialdehyde <=> (2S,4S)-4-Hydroxy-2,3,4,5-tetrahydrodipicolinate. L-Aspartate 4-semialdehyde + Pyruvate <=> (2S,4S)-4-Hydroxy-2,3,4,5-tetrahydrodipicolinate + H2O (R10147, EC 4.3.3.7). Catalysed by 4-hydroxy-tetrahydrodipicolinate synthase: OTEC02_00310, OTEC02_14335, OTEC02_17690.
4. (2S,4S)-4-Hydroxy-2,3,4,5-tetrahydrodipicolinate <=> 2,3,4,5-Tetrahydrodipicolinate. 2,3,4,5-Tetrahydrodipicolinate + NAD+ + H2O <=> (2S,4S)-4-Hydroxy-2,3,4,5-tetrahydrodipicolinate + NADH + H+ (R04198, EC 1.17.1.8). Catalysed by 4-hydroxy-tetrahydrodipicolinate reductase: OTEC02_00195. Alternatively: 2,3,4,5-Tetrahydrodipicolinate + NADP+ + H2O <=> (2S,4S)-4-Hydroxy-2,3,4,5-tetrahydrodipicolinate + NADPH + H+ (R04199, EC 1.17.1.8). Catalysed by 4-hydroxy-tetrahydrodipicolinate reductase: OTEC02_00195.
5. 2,3,4,5-Tetrahydrodipicolinate <=> N-Succinyl-2-L-amino-6-oxoheptanedioate. Succinyl-CoA + 2,3,4,5-Tetrahydrodipicolinate + H2O <=> CoA + N-Succinyl-2-L-amino-6-oxoheptanedioate (R04365, EC 2.3.1.117). Catalysed by 2,3,4,5-tetrahydropyridine-2,6-dicarboxylate N-succinyltransferase: OTEC02_04690.
6. N-Succinyl-2-L-amino-6-oxoheptanedioate <=> N-Succinyl-LL-2,6-diaminoheptanedioate. N-Succinyl-LL-2,6-diaminoheptanedioate + 2-Oxoglutarate <=> N-Succinyl-2-L-amino-6-oxoheptanedioate + L-Glutamate (R04475, EC 2.6.1.17). Catalysed by acetylornithine/N-succinyldiaminopimelate aminotransferase: OTEC02_07785; N-succinyldiaminopimelate aminotransferase: OTEC02_10780.
7. N-Succinyl-LL-2,6-diaminoheptanedioate <=> LL-2,6-Diaminoheptanedioate. N-Succinyl-LL-2,6-diaminoheptanedioate + H2O <=> Succinate + LL-2,6-Diaminoheptanedioate (R02734, EC 3.5.1.18). Catalysed by succinyl-diaminopimelate desuccinylase: OTEC02_03390.
8. LL-2,6-Diaminoheptanedioate <=> meso-2,6-Diaminoheptanedioate (R02735, EC 5.1.1.7). Catalysed by diaminopimelate epimerase: OTEC02_04415.
9. meso-2,6-Diaminoheptanedioate <=> L-Lysine. meso-2,6-Diaminoheptanedioate <=> L-Lysine + CO2 (R00451, EC 4.1.1.20). Catalysed by diaminopimelate decarboxylase: OTEC02_04410.

Reaction sequence 10
1. Malonyl-[acyl-carrier protein] <=> Malonyl-[acp] methyl ester. S-Adenosyl-L-methionine + Malonyl-[acyl-carrier protein] <=> S-Adenosyl-L-homocysteine + Malonyl-[acp] methyl ester (R09543, EC 2.1.1.197). Catalysed by malonyl-CoA O-methyltransferase: OTEC02_14895.
2. Malonyl-[acp] methyl ester <=> 3-Ketoglutaryl-[acp] methyl ester. Malonyl-[acp] methyl ester + Malonyl-[acyl-carrier protein] <=> 3-Ketoglutaryl-[acp] methyl ester + CO2 + Acyl-carrier protein (R10115, EC 2.3.1.179, 2.3.1.41). Catalysed by 3-oxoacyl-[acyl-carrier-protein] synthase I: OTEC02_14630, OTEC02_16145; 3-oxoacyl-[acyl-carrier-protein] synthase II: OTEC02_16130.
3. 3-Ketoglutaryl-[acp] methyl ester <=> 3-Hydroxyglutaryl-[acp] methyl ester. 3-Ketoglutaryl-[acp] methyl ester + NADPH + H+ <=> 3-Hydroxyglutaryl-[acp] methyl ester + NADP+ (R10116, EC 1.1.1.100). Catalysed by 3-oxoacyl-[acyl-carrier protein] reductase: OTEC02_04320, OTEC02_07165, OTEC02_08185, OTEC02_11110, OTEC02_14845, OTEC02_16135.
4. 3-Hydroxyglutaryl-[acp] methyl ester <=> Enoylglutaryl-[acp] methyl ester. 3-Hydroxyglutaryl-[acp] methyl ester <=> Enoylglutaryl-[acp] methyl ester + H2O (R10117, EC 4.2.1.59). Catalysed by 3-hydroxyacyl-[acyl-carrier-protein] dehydratase: OTEC02_07610.
5. Enoylglutaryl-[acp] methyl ester <=> Glutaryl-[acp] methyl ester. Enoylglutaryl-[acp] methyl ester + NADPH + H+ <=> Glutaryl-[acp] methyl ester + NADP+ (R10118, EC 1.3.1.10). Catalysed by enoyl-[acyl-carrier protein] reductase I: OTEC02_16085.
6. Glutaryl-[acp] methyl ester <=> 3-Ketopimeloyl-[acp] methyl ester. Glutaryl-[acp] methyl ester + Malonyl-[acyl-carrier protein] <=> 3-Ketopimeloyl-[acp] methyl ester + CO2 + Acyl-carrier protein (R10119, EC 2.3.1.179, 2.3.1.41). Catalysed by 3-oxoacyl-[acyl-carrier-protein] synthase I: OTEC02_14630, OTEC02_16145; 3-oxoacyl-[acyl-carrier-protein] synthase II: OTEC02_16130.
7. 3-Ketopimeloyl-[acp] methyl ester <=> 3-Hydroxypimeloyl-[acp] methyl ester. 3-Ketopimeloyl-[acp] methyl ester + NADPH + H+ <=> 3-Hydroxypimeloyl-[acp] methyl ester + NADP+ (R10120, EC 1.1.1.100). Catalysed by 3-oxoacyl-[acyl-carrier protein] reductase: OTEC02_04320, OTEC02_07165, OTEC02_08185, OTEC02_11110, OTEC02_14845, OTEC02_16135.
8. 3-Hydroxypimeloyl-[acp] methyl ester <=> Enoylpimeloyl-[acp] methyl ester. 3-Hydroxypimeloyl-[acp] methyl ester <=> Enoylpimeloyl-[acp] methyl ester + H2O (R10121, EC 4.2.1.59). Catalysed by 3-hydroxyacyl-[acyl-carrier-protein] dehydratase: OTEC02_07610.
9. Enoylpimeloyl-[acp] methyl ester <=> Pimeloyl-[acyl-carrier protein] methyl ester. Enoylpimeloyl-[acp] methyl ester + NADPH + H+ <=> Pimeloyl-[acyl-carrier protein] methyl ester + NADP+ (R10122, EC 1.3.1.10). Catalysed by enoyl-[acyl-carrier protein] reductase I: OTEC02_16085.
10. Pimeloyl-[acyl-carrier protein] methyl ester <=> Pimeloyl-[acyl-carrier protein]. Pimeloyl-[acyl-carrier protein] methyl ester + H2O <=> Pimeloyl-[acyl-carrier protein] + Methanol (R09725, EC 3.1.1.85). Catalysed by pimeloyl-[acyl-carrier protein] methyl ester esterase: OTEC02_14910.

Reaction sequence 11
1. Oxaloacetate <=> Phosphoenolpyruvate. GTP + Oxaloacetate <=> GDP + Phosphoenolpyruvate + CO2 (R00431, EC 4.1.1.32). Catalysed by phosphoenolpyruvate carboxykinase (GTP): OTEC02_04175. Alternatively: ITP + Oxaloacetate <=> IDP + Phosphoenolpyruvate + CO2 (R00726, EC 4.1.1.32). Catalysed by phosphoenolpyruvate carboxykinase (GTP): OTEC02_04175.
2. Phosphoenolpyruvate <=> 2-Phospho-D-glycerate. 2-Phospho-D-glycerate <=> Phosphoenolpyruvate + H2O (R00658, EC 4.2.1.11). Catalysed by enolase 1/2/3: OTEC02_07995.
3. 2-Phospho-D-glycerate <=> 3-Phospho-D-glycerate (R01518, EC 5.4.2.12). Catalysed by 2,3-bisphosphoglycerate-independent phosphoglycerate mutase: OTEC02_17605.
4. 3-Phospho-D-glycerate <=> 3-Phospho-D-glyceroyl phosphate. ATP + 3-Phospho-D-glycerate <=> ADP + 3-Phospho-D-glyceroyl phosphate (R01512, EC 2.7.2.3). Catalysed by phosphoglycerate kinase: OTEC02_10395.
5. 3-Phospho-D-glyceroyl phosphate <=> D-Glyceraldehyde 3-phosphate. D-Glyceraldehyde 3-phosphate + Orthophosphate + NAD+ <=> 3-Phospho-D-glyceroyl phosphate + NADH + H+ (R01061, EC 1.2.1.12). Catalysed by glyceraldehyde 3-phosphate dehydrogenase (phosphorylating): OTEC02_04875, OTEC02_13195.
6. D-Glyceraldehyde 3-phosphate <=> Glycerone phosphate (R01015, EC 5.3.1.1). Catalysed by triosephosphate isomerase (TIM): OTEC02_17110.
7. Glycerone phosphate + D-Glyceraldehyde 3-phosphate <=> D-Fructose 1,6-bisphosphate. D-Fructose 1,6-bisphosphate <=> Glycerone phosphate + D-Glyceraldehyde 3-phosphate (R01068, EC 4.1.2.13). Catalysed by fructose-bisphosphate aldolase, class II: OTEC02_10385.
8. D-Fructose 1,6-bisphosphate <=> D-Fructose 6-phosphate. D-Fructose 1,6-bisphosphate + H2O <=> D-Fructose 6-phosphate + Orthophosphate (R00762, EC 3.1.3.11). Catalysed by fructose-1,6-bisphosphatase I: OTEC02_04570.

Reaction sequence 12
1. Oxaloacetate + Propanoyl-CoA <=> 2-Methylcitrate. 2-Methylcitrate + CoA <=> Propanoyl-CoA + Oxaloacetate + H2O (R00931, EC 2.3.3.5). Catalysed by 2-methylcitrate synthase: OTEC02_18385.
2. 2-Methylcitrate <=> 2-Methyl-trans-aconitate. 2-Methylcitrate <=> 2-Methyl-trans-aconitate + H2O (R11263, EC 4.2.1.117). Catalysed by 2-methylcitrate dehydratase (2-methyl-trans-aconitate forming): OTEC02_18380.
3. 2-Methyl-trans-aconitate <=> (Z)-But-2-ene-1,2,3-tricarboxylate (R11264, EC 5.3.3.-). Catalysed by 2-methylaconitate isomerase: OTEC02_03650.
4. (Z)-But-2-ene-1,2,3-tricarboxylate <=> (2S,3R)-3-Hydroxybutane-1,2,3-tricarboxylate. (2S,3R)-3-Hydroxybutane-1,2,3-tricarboxylate <=> (Z)-But-2-ene-1,2,3-tricarboxylate + H2O (R04425, EC 4.2.1.99). Catalysed by aconitate hydratase A / 2-methylisocitrate dehydratase: OTEC02_16000.
5. (2S,3R)-3-Hydroxybutane-1,2,3-tricarboxylate <=> Succinate. (2S,3R)-3-Hydroxybutane-1,2,3-tricarboxylate <=> Pyruvate + Succinate (R00409, EC 4.1.3.30). Catalysed by isocitrate/methylisocitrate lyase: OTEC02_13840; methylisocitrate lyase: OTEC02_18390.
6. Succinate <=> Fumarate. Reaction R02164 (OTEC02_03945, sdhB, OTEC02_03935, OTEC02_03940), as in step 8 of reaction sequence 3.
7. Fumarate <=> (S)-Malate. Reaction R01082 (OTEC02_16345, OTEC02_07485), as in step 9 of reaction sequence 3.
8. (S)-Malate <=> Oxaloacetate. Reaction R00342 (OTEC02_02395), as in step 10 of reaction sequence 3. Alternatively: Reaction R00361 (OTEC02_14255), as in step 10 of reaction sequence 3.

Reaction sequence 13
1. ADP <=> dADP. dADP + Thioredoxin disulfide + H2O <=> Thioredoxin + ADP (R02017, EC 1.17.4.1). Catalysed by ribonucleoside-diphosphate reductase alpha chain: OTEC02_15215; ribonucleoside-diphosphate reductase beta chain: OTEC02_15225.
2. dADP <=> dATP. ATP + dADP <=> ADP + dATP (R01137, EC 2.7.4.6). Catalysed by nucleoside-diphosphate kinase: OTEC02_16260.
3. New starting compound: GDP <=> dGDP. dGDP + Thioredoxin disulfide + H2O <=> GDP + Thioredoxin (R02019, EC 1.17.4.1). Catalysed by ribonucleoside-diphosphate reductase alpha chain: OTEC02_15215; ribonucleoside-diphosphate reductase beta chain: OTEC02_15225.
4. dGDP <=> dGTP. ATP + dGDP <=> ADP + dGTP (R01857, EC 2.7.4.6). Catalysed by nucleoside-diphosphate kinase: OTEC02_16260.
5. New starting compound: CDP <=> dCDP. dCDP + Thioredoxin disulfide + H2O <=> Thioredoxin + CDP (R02024, EC 1.17.4.1). Catalysed by ribonucleoside-diphosphate reductase alpha chain: OTEC02_15215; ribonucleoside-diphosphate reductase beta chain: OTEC02_15225.
6. dCDP <=> dCTP. ATP + dCDP <=> ADP + dCTP (R02326, EC 2.7.4.6). Catalysed by nucleoside-diphosphate kinase: OTEC02_16260.
7. New starting compound: UDP <=> dUDP. dUDP + Thioredoxin disulfide + H2O <=> Thioredoxin + UDP (R02018, EC 1.17.4.1). Catalysed by ribonucleoside-diphosphate reductase alpha chain: OTEC02_15215; ribonucleoside-diphosphate reductase beta chain: OTEC02_15225.
8. dUDP <=> dUTP. ATP + dUDP <=> ADP + dUTP (R02331, EC 2.7.4.6). Catalysed by nucleoside-diphosphate kinase: OTEC02_16260.

Reaction sequence 14
1. L-Glutamyl-tRNA(Glu) <=> (S)-4-Amino-5-oxopentanoate. Reaction R04109 (OTEC02_14750), as in step 2 of reaction sequence 7.
2. (S)-4-Amino-5-oxopentanoate <=> 5-Aminolevulinate. Reaction R02272 (OTEC02_05055), as in step 3 of reaction sequence 7.
3. 5-Aminolevulinate <=> Porphobilinogen. Reaction R00036 (OTEC02_14415), as in step 4 of reaction sequence 7.
4. Porphobilinogen <=> Hydroxymethylbilane. Reaction R00084 (OTEC02_17455), as in step 5 of reaction sequence 7.
5. Hydroxymethylbilane <=> Uroporphyrinogen III. Reaction R03165 (OTEC02_17450), as in step 6 of reaction sequence 7.
6. Uroporphyrinogen III <=> Precorrin 2. 2 S-Adenosyl-L-methionine + Uroporphyrinogen III <=> 2 S-Adenosyl-L-homocysteine + Precorrin 2 (R03194, EC 2.1.1.107). Catalysed by uroporphyrin-III C-methyltransferase / precorrin-2 dehydrogenase / sirohydrochlorin ferrochelatase: OTEC02_03830.
7. Precorrin 2 <=> Sirohydrochlorin. Precorrin 2 + NAD+ <=> Sirohydrochlorin + NADH + H+ (R03947, EC 1.3.1.76). Catalysed by uroporphyrin-III C-methyltransferase / precorrin-2 dehydrogenase / sirohydrochlorin ferrochelatase: OTEC02_03830.
8. Sirohydrochlorin <=> Siroheme. Siroheme + 2 H+ <=> Fe2+ + Sirohydrochlorin (R02864, EC 4.99.1.4). Catalysed by uroporphyrin-III C-methyltransferase / precorrin-2 dehydrogenase / sirohydrochlorin ferrochelatase: OTEC02_03830.

Reaction sequence 15
1. GTP <=> Formamidopyrimidine nucleoside triphosphate. Reaction R00428 (OTEC02_05450), as in step 1 of reaction sequence 4.
2. Formamidopyrimidine nucleoside triphosphate <=> 2,5-Diaminopyrimidine nucleoside triphosphate. Reaction R05046 (OTEC02_05450), as in step 2 of reaction sequence 4.
3. 2,5-Diaminopyrimidine nucleoside triphosphate <=> 2,5-Diamino-6-(5'-triphosphoryl-3',4'-trihydroxy-2'-oxopentyl)-amino-4-oxopyrimidine. Reaction R05048 (OTEC02_05450), as in step 3 of reaction sequence 4.
4. 2,5-Diamino-6-(5'-triphosphoryl-3',4'-trihydroxy-2'-oxopentyl)-amino-4-oxopyrimidine <=> 7,8-Dihydroneopterin 3'-triphosphate. Reaction R04639 (OTEC02_05450), as in step 4 of reaction sequence 4.
5. 7,8-Dihydroneopterin 3'-triphosphate <=> 6-Carboxy-5,6,7,8-tetrahydropterin. 7,8-Dihydroneopterin 3'-triphosphate + H2O <=> 6-Carboxy-5,6,7,8-tetrahydropterin + Acetaldehyde + Triphosphate (R09959, EC 4.1.2.50). Catalysed by 6-pyruvoyltetrahydropterin/6-carboxytetrahydropterin synthase: OTEC02_10280.
6. 6-Carboxy-5,6,7,8-tetrahydropterin <=> 7-Carboxy-7-carbaguanine. 6-Carboxy-5,6,7,8-tetrahydropterin <=> 7-Carboxy-7-carbaguanine + Ammonia (R10002, EC 4.3.99.3). Catalysed by 7-carboxy-7-deazaguanine synthase: OTEC02_04685.
7. 7-Carboxy-7-carbaguanine <=> 7-Cyano-7-carbaguanine. 2 ATP + Ammonia + 7-Carboxy-7-carbaguanine <=> 2 AMP + 2 Diphosphate + 7-Cyano-7-carbaguanine (R09978, EC 6.3.4.20). Catalysed by 7-cyano-7-deazaguanine synthase: OTEC02_04680.
8. 7-Cyano-7-carbaguanine <=> 7-Aminomethyl-7-carbaguanine. 7-Aminomethyl-7-carbaguanine + 2 NADP+ <=> 7-Cyano-7-carbaguanine + 2 NADPH + 2 H+ (R07605, EC 1.7.1.13). Catalysed by 7-cyano-7-deazaguanine reductase: OTEC02_05695.

Reaction sequence 16
1. Phosphoenolpyruvate + D-Erythrose 4-phosphate <=> 2-Dehydro-3-deoxy-D-arabino-heptonate 7-phosphate. Phosphoenolpyruvate + D-Erythrose 4-phosphate + H2O <=> 2-Dehydro-3-deoxy-D-arabino-heptonate 7-phosphate + Orthophosphate (R01826, EC 2.5.1.54). Catalysed by 3-deoxy-7-phosphoheptulonate synthase: OTEC02_07940, OTEC02_09955.
2. 2-Dehydro-3-deoxy-D-arabino-heptonate 7-phosphate <=> 3-Dehydroquinate. 2-Dehydro-3-deoxy-D-arabino-heptonate 7-phosphate <=> 3-Dehydroquinate + Orthophosphate (R03083, EC 4.2.3.4). Catalysed by 3-dehydroquinate synthase: OTEC02_01540.
3. 3-Dehydroquinate <=> 3-Dehydroshikimate. 3-Dehydroquinate <=> 3-Dehydroshikimate + H2O (R03084, EC 4.2.1.10). Catalysed by 3-dehydroquinate dehydratase I: OTEC02_08070; 3-dehydroquinate dehydratase II: OTEC02_07315.
4. 3-Dehydroshikimate <=> Shikimate. Shikimate + NADP+ <=> 3-Dehydroshikimate + NADPH + H+ (R02413, EC 1.1.1.25). Catalysed by shikimate dehydrogenase: OTEC02_01955.
5. Shikimate <=> Shikimate 3-phosphate. ATP + Shikimate <=> ADP + Shikimate 3-phosphate (R02412, EC 2.7.1.71). Catalysed by shikimate kinase: OTEC02_01535.
6. Shikimate 3-phosphate <=> 5-O-(1-Carboxyvinyl)-3-phosphoshikimate. Phosphoenolpyruvate + Shikimate 3-phosphate <=> Orthophosphate + 5-O-(1-Carboxyvinyl)-3-phosphoshikimate (R03460, EC 2.5.1.19). Catalysed by cyclohexadieny/prephenate dehydrogenase / 3-phosphoshikimate 1-carboxyvinyltransferase: OTEC02_05905.
7. 5-O-(1-Carboxyvinyl)-3-phosphoshikimate <=> Chorismate. 5-O-(1-Carboxyvinyl)-3-phosphoshikimate <=> Chorismate + Orthophosphate (R01714, EC 4.2.3.5). Catalysed by chorismate synthase: OTEC02_09805.

Reaction sequence 17
1. D-Fructose 6-phosphate <=> D-Glucosamine 6-phosphate. L-Glutamine + D-Fructose 6-phosphate <=> L-Glutamate + D-Glucosamine 6-phosphate (R00768, EC 2.6.1.16). Catalysed by glutamine---fructose-6-phosphate transaminase (isomerizing): OTEC02_00445.
2. D-Glucosamine 6-phosphate <=> alpha-D-Glucosamine 1-phosphate. alpha-D-Glucosamine 1-phosphate <=> D-Glucosamine 6-phosphate (R02060, EC 5.4.2.10). Catalysed by phosphoglucosamine mutase: OTEC02_00820.
3. alpha-D-Glucosamine 1-phosphate <=> N-Acetyl-alpha-D-glucosamine 1-phosphate. Acetyl-CoA + alpha-D-Glucosamine 1-phosphate <=> CoA + N-Acetyl-alpha-D-glucosamine 1-phosphate (R05332, EC 2.3.1.157). Catalysed by bifunctional UDP-N-acetylglucosamine pyrophosphorylase / glucosamine-1-phosphate N-acetyltransferase: OTEC02_00450.
4. N-Acetyl-alpha-D-glucosamine 1-phosphate <=> UDP-N-acetyl-alpha-D-glucosamine. UTP + N-Acetyl-alpha-D-glucosamine 1-phosphate <=> Diphosphate + UDP-N-acetyl-alpha-D-glucosamine (R00416, EC 2.7.7.23). Catalysed by bifunctional UDP-N-acetylglucosamine pyrophosphorylase / glucosamine-1-phosphate N-acetyltransferase: OTEC02_00450.
5. UDP-N-acetyl-alpha-D-glucosamine <=> UDP-N-acetyl-3-(1-carboxyvinyl)-D-glucosamine. Phosphoenolpyruvate + UDP-N-acetyl-alpha-D-glucosamine <=> UDP-N-acetyl-3-(1-carboxyvinyl)-D-glucosamine + Orthophosphate (R00660, EC 2.5.1.7). Catalysed by UDP-N-acetylglucosamine 1-carboxyvinyltransferase: OTEC02_15615.
6. UDP-N-acetyl-3-(1-carboxyvinyl)-D-glucosamine <=> UDP-N-acetylmuramate. UDP-N-acetylmuramate + NAD+ <=> UDP-N-acetyl-3-(1-carboxyvinyl)-D-glucosamine + NADH + H+ (R03191, EC 1.3.1.98). Catalysed by UDP-N-acetylmuramate dehydrogenase: OTEC02_07245. Alternatively: UDP-N-acetylmuramate + NADP+ <=> UDP-N-acetyl-3-(1-carboxyvinyl)-D-glucosamine + NADPH + H+ (R03192, EC 1.3.1.98). Catalysed by UDP-N-acetylmuramate dehydrogenase: OTEC02_07245.

Reaction sequence 18
1. Chorismate <=> Anthranilate. Chorismate + Ammonia <=> Anthranilate + Pyruvate + H2O (R00985, EC 4.1.3.27). Catalysed by anthranilate synthase component I: OTEC02_17400; anthranilate synthase component II: OTEC02_05485. Alternatively: Chorismate + L-Glutamine <=> Anthranilate + Pyruvate + L-Glutamate (R00986, EC 4.1.3.27). Catalysed by anthranilate synthase component I: OTEC02_17400; anthranilate synthase component II: OTEC02_05485.
2. Anthranilate <=> N-(5-Phospho-D-ribosyl)anthranilate. N-(5-Phospho-D-ribosyl)anthranilate + Diphosphate <=> Anthranilate + 5-Phospho-alpha-D-ribose 1-diphosphate (R01073, EC 2.4.2.18). Catalysed by anthranilate phosphoribosyltransferase: OTEC02_05480.
3. N-(5-Phospho-D-ribosyl)anthranilate <=> 1-(2-Carboxyphenylamino)-1-deoxy-D-ribulose 5-phosphate (R03509, EC 5.3.1.24). Catalysed by phosphoribosylanthranilate isomerase: OTEC02_03050.
4. 1-(2-Carboxyphenylamino)-1-deoxy-D-ribulose 5-phosphate <=> Indoleglycerol phosphate. 1-(2-Carboxyphenylamino)-1-deoxy-D-ribulose 5-phosphate <=> Indoleglycerol phosphate + CO2 + H2O (R03508, EC 4.1.1.48). Catalysed by indole-3-glycerol phosphate synthase: OTEC02_05475.
5. Indoleglycerol phosphate <=> L-Tryptophan. L-Serine + Indoleglycerol phosphate <=> L-Tryptophan + D-Glyceraldehyde 3-phosphate + H2O (R02722, EC 4.2.1.20). Catalysed by tryptophan synthase alpha chain: OTEC02_03080; tryptophan synthase beta chain: OTEC02_03055, OTEC02_09815.

Reaction sequence 19
1. Acetyl-CoA + Oxaloacetate <=> Citrate. Reaction R00351 (OTEC02_03925, OTEC02_18385), as in step 1 of reaction sequence 3.
2. Citrate <=> cis-Aconitate. Reaction R01325 (OTEC02_16000), as in step 2 of reaction sequence 3.
3. cis-Aconitate <=> Isocitrate. Reaction R01900 (OTEC02_16000), as in step 2 of reaction sequence 3.
4. Isocitrate <=> Glyoxylate. Isocitrate <=> Succinate + Glyoxylate (R00479, EC 4.1.3.1). Catalysed by isocitrate/methylisocitrate lyase: OTEC02_13840.
5. Acetyl-CoA + Glyoxylate <=> (S)-Malate. (S)-Malate + CoA <=> Acetyl-CoA + H2O + Glyoxylate (R00472, EC 2.3.3.9). Catalysed by malate synthase: OTEC02_10210.
6. (S)-Malate <=> Oxaloacetate. Reaction R00342 (OTEC02_02395), as in step 10 of reaction sequence 3.

Reaction sequence 20
1. L-Aspartate <=> 4-Phospho-L-aspartate. Reaction R00480 (OTEC02_13205), as in step 1 of reaction sequence 9.
2. 4-Phospho-L-aspartate <=> L-Aspartate 4-semialdehyde. Reaction R02291 (OTEC02_16615), as in step 2 of reaction sequence 9.
3. L-Aspartate 4-semialdehyde <=> L-Homoserine. L-Homoserine + NAD+ <=> L-Aspartate 4-semialdehyde + NADH + H+ (R01773, EC 1.1.1.3). Catalysed by homoserine dehydrogenase: OTEC02_09720, OTEC02_17570. Alternatively: L-Homoserine + NADP+ <=> L-Aspartate 4-semialdehyde + NADPH + H+ (R01775, EC 1.1.1.3). Catalysed by homoserine dehydrogenase: OTEC02_09720, OTEC02_17570.
4. L-Homoserine <=> O-Phospho-L-homoserine. ATP + L-Homoserine <=> ADP + O-Phospho-L-homoserine (R01771, EC 2.7.1.39). Catalysed by phosphoserine / homoserine phosphotransferase: OTEC02_03585; homoserine kinase type II: OTEC02_01240.
5. O-Phospho-L-homoserine <=> L-Threonine. O-Phospho-L-homoserine + H2O <=> L-Threonine + Orthophosphate (R01466, EC 4.2.3.1). Catalysed by threonine synthase: OTEC02_17575.

Reaction sequence 21
1. Xanthine <=> Urate. Xanthine + NAD+ + H2O <=> Urate + NADH + H+ (R02103, EC 1.17.1.4). Catalysed by xanthine dehydrogenase small subunit: OTEC02_05455; xanthine dehydrogenase large subunit: OTEC02_05460.
2. Urate <=> 5-Hydroxyisourate. Urate + NADH + H+ + Oxygen <=> 5-Hydroxyisourate + NAD+ + H2O (R09514, EC 1.14.13.113). Catalysed by FAD-dependent urate hydroxylase: OTEC02_00640.
3. 5-Hydroxyisourate <=> 5-Hydroxy-2-oxo-4-ureido-2,5-dihydro-1H-imidazole-5-carboxylate. 5-Hydroxyisourate + H2O <=> 5-Hydroxy-2-oxo-4-ureido-2,5-dihydro-1H-imidazole-5-carboxylate (R06601, EC 3.5.2.17). Catalysed by 5-hydroxyisourate hydrolase: OTEC02_00655, OTEC02_06185.
4. 5-Hydroxy-2-oxo-4-ureido-2,5-dihydro-1H-imidazole-5-carboxylate <=> (S)-Allantoin. 5-Hydroxy-2-oxo-4-ureido-2,5-dihydro-1H-imidazole-5-carboxylate <=> (S)-Allantoin + CO2 (R06604, EC 4.1.1.97). Catalysed by 2-oxo-4-hydroxy-4-carboxy-5-ureidoimidazoline decarboxylase: OTEC02_00660.
5. (S)-Allantoin <=> Allantoate. (S)-Allantoin + H2O <=> Allantoate (R02425, EC 3.5.2.5). Catalysed by allantoinase: OTEC02_00665.
6. Allantoate <=> Urea. Allantoate + H2O <=> (S)-Ureidoglycolate + Urea (R02422, EC 3.5.3.4). Catalysed by allantoicase: OTEC02_00635.

Reaction sequence 22
1. UDP <=> dUDP. Reaction R02018 (OTEC02_15215, OTEC02_15225), as in step 7 of reaction sequence 13.
2. dUDP <=> dUTP. Reaction R02331 (OTEC02_16260), as in step 8 of reaction sequence 13.
3. dUTP <=> dUMP. dUTP + H2O <=> dUMP + Diphosphate (R02100, EC 3.6.1.23). Catalysed by dUTP diphosphatase: OTEC02_14520.
4. dUMP <=> dTMP. dUMP + 5,10-Methylenetetrahydrofolate <=> Dihydrofolate + dTMP (R02101, EC 2.1.1.45). Catalysed by thymidylate synthase: OTEC02_16460.
5. dTMP <=> dTDP. ATP + dTMP <=> ADP + dTDP (R02094, EC 2.7.4.9). Catalysed by dTMP kinase: OTEC02_04740.
6. dTDP <=> dTTP. ATP + dTDP <=> ADP + dTTP (R02093, EC 2.7.4.6). Catalysed by nucleoside-diphosphate kinase: OTEC02_16260.

Reaction sequence 23 (genes listed for only part of it)
1. AMP <=> IMP. Reaction R00181. No gene is listed for this step.
2. IMP <=> Inosine. IMP + H2O <=> Inosine + Orthophosphate (R01126, EC 3.1.3.5, 3.1.3.-). Catalysed by 5'-nucleotidase: OTEC02_09455; 5'/3'-nucleotidase: OTEC02_05215; GMP/IMP 5'-nucleotidase: OTEC02_07645.
3. From the substrate of step 1: AMP <=> Adenosine. AMP + H2O <=> Adenosine + Orthophosphate (R00183, EC 3.1.3.5). Catalysed by 5'-nucleotidase: OTEC02_09455; 5'/3'-nucleotidase: OTEC02_05215.
4. Adenosine <=> Inosine. Adenosine + H2O <=> Inosine + Ammonia (R01560, EC 3.5.4.4). Catalysed by adenosine deaminase: OTEC02_15450; purine-nucleoside/S-methyl-5'-thioadenosine phosphorylase / adenosine deaminase: OTEC02_14730.
5. Inosine <=> Hypoxanthine. Inosine + Orthophosphate <=> Hypoxanthine + alpha-D-Ribose 1-phosphate (R01863, EC 2.4.2.1). Catalysed by purine-nucleoside/S-methyl-5'-thioadenosine phosphorylase / adenosine deaminase: OTEC02_14730; purine/pyrimidine-nucleoside phosphorylase: OTEC02_17145.

The pathway described above: Metabolic pathways - Acinetobacter lactucae
KEGG pathway alc01100
